Novobiocin biosynthesis in Legionella pneumophila subsp. pneumophila
Subsystem of 91891.57 (emmamglass/PATHGENN), a genome-scale metabolic model of Legionella pneumophila subsp. pneumophila. It holds 3 reactions and 1 gene.
The model file names no subsystems; reactions are grouped by the subsystem or pathway that their identifiers have in BiGG, VMH, KEGG or MetaCyc, so a group may be only a fragment of its pathway.

- Coumermic acid + 2 dTDP-5-dimethyl-L-lyxose + 2 S-Adenosyl-L-methionine ⇌ Coumermycin D + 2 S-Adenosyl-homocysteine + 2 H+ + 2 dTDP in the cytosol. rxn04584, encoded by ag:AAN65238.
- Novclobiocin 105 + S-Adenosyl-L-methionine ⇌ Novclobiocin 104 + S-Adenosyl-homocysteine + H+ in the cytosol. rxn04590, encoded by ag:AAN65238.
- Desmethyldescarbamoylnovobiocin + S-Adenosyl-L-methionine ⇌ Descarbamoylnovobiocin + S-Adenosyl-homocysteine + H+ in the cytosol. rxn04587 (EC 2.1.1.285), encoded by ag:AAN65238.